Cyanoamino acid metabolism in Solitalea canadensis (strain ATCC 29591 / DSM 3403 / NBRC 15130 / NCIMB 12057 / USAM 9D)
Subsystem of Path2Models BMID000000142222, a genome-scale metabolic model of Solitalea canadensis (strain ATCC 29591 / DSM 3403 / NBRC 15130 / NCIMB 12057 / USAM 9D). It holds 10 reactions and 14 genes.
The model assigns no subsystems; reactions are grouped by the KEGG pathway of their KEGG reaction, so a group may be only a fragment of its pathway. Arrows are two-way because the pipeline did not curate directions.

- (6R)-5,10-methylenetetrahydrofolate + H2O + glycine <-> L-serine + (6S)-5,6,7,8-tetrahydrofolate in the intracellular. 5,10-Methylenetetrahydrofolate:glycine hydroxymethyltransferase (EC 2.1.2.1), encoded by Solca_4333 or Solca_3221.
- H2O + gamma-Glutamyl-beta-cyanoalanine <-> H(+) + 3-cyano-L-alaninate + L-glutamate in the intracellular. (5-Glutamyl)-peptide:amino-acid 5-glutamyltransferase (EC 2.3.2.2), encoded by Solca_3145.
- H2O + gamma-glutamyl-beta-aminopropiononitrile <-> β-aminopropionitrile + L-glutamate in the intracellular. gamma-Glutamyl-beta-aminopropiononitrile amidohydrolase (EC 2.3.2.2), encoded by Solca_3145.
- H2O + linamarin <-> beta-D-glucose + 2-hydroxy-2-methylpropanenitrile in the intracellular. RXN-5341.c (EC 3.2.1.21), encoded by Solca_0061 or Solca_0062 or Solca_0115 or Solca_0308 or Solca_0312 or Solca_0314 or Solca_1620 or Solca_2759 or Solca_3674.
- beta-D-glucose + (2R)-2-hydroxy-2-methylbutanenitrile <-> lotaustralin + H2O in the intracellular. RXN-9674.c (EC 3.2.1.21), encoded by Solca_0061 or Solca_0062 or Solca_0115 or Solca_0308 or Solca_0312 or Solca_0314 or Solca_1620 or Solca_2759 or Solca_3674.
- H2O + dhurrin <-> beta-D-glucose + (S)-4-hydroxymandelonitrile in the intracellular. RXN-9588.c (EC 3.2.1.-, 3.2.1.21), encoded by Solca_0061 or Solca_0062 or Solca_0115 or Solca_0308 or Solca_0312 or Solca_0314 or Solca_1620 or Solca_2759 or Solca_3674.
- H2O + (R)-amygdalin <-> (R)-prunasin + D-glucopyranose in the intracellular. amygdalin beta-glucosidase (EC 3.2.1.117, 3.2.1.21), encoded by Solca_0061 or Solca_0062 or Solca_0115 or Solca_0308 or Solca_0312 or Solca_0314 or Solca_1620 or Solca_2759 or Solca_3674.
- H2O + (R)-prunasin <-> mandelonitrile + D-glucopyranose in the intracellular. (R)-Prunasin beta-D-glucohydrolase (EC 3.2.1.118, 3.2.1.21), encoded by Solca_0061 or Solca_0062 or Solca_0115 or Solca_0308 or Solca_0312 or Solca_0314 or Solca_1620 or Solca_2759 or Solca_3674.
- NH4(+) + L-aspartate(1-) <-> L-asparagine zwitterion + H2O in the intracellular. L-Asparagine amidohydrolase (EC 3.5.1.1, 3.5.1.38, 3.5.5.4), encoded by Solca_3766 or Solca_4391.
- H(+) + diphosphate(3-) + AMP + L-asparagine zwitterion <-> NH4(+) + ATP + L-aspartate(1-) in the intracellular. L-aspartate:ammonia ligase (AMP-forming) (EC 6.3.1.1, 6.3.5.4), encoded by Solca_3766 or Solca_4391.

Genes: Solca_3766, Solca_4391, Solca_4333, Solca_3221, Solca_3145, Solca_0061, Solca_0062, Solca_0115, Solca_0308, Solca_0312, Solca_0314, Solca_1620, Solca_2759, Solca_3674